Naphthalene degradation in Streptococcus thermophilus MN-ZLW-002
Subsystem of Path2Models BMID000000142223, a genome-scale metabolic model of Streptococcus thermophilus MN-ZLW-002. It holds 2 reactions and 3 genes.
The model assigns no subsystems; reactions are grouped by the KEGG pathway of their KEGG reaction, so a group may be only a fragment of its pathway. Arrows are two-way because the pipeline did not curate directions.

1. 1-hydroxymethylnaphthalene:NAD+ oxidoreductase (MNXR16994_i), EC 1.1.1.1
   H(+) + NADH(2-) + 1-naphthaldehyde ⇌ (1-naphthyl)methanol + NAD(+)  (intracellular)
   Genes: Y1U_C0988 or Y1U_C0989 or Y1U_C1767
   KEGG R06917

2. (2-naphthyl)methanol:NAD+ oxidoreductase (MNXR12173_i), EC 1.1.1.1, 1.1.1.90
   H(+) + NADH(2-) + 2-naphthaldehyde ⇌ (2-naphthyl)methanol + NAD(+)  (intracellular)
   Genes: Y1U_C0988 or Y1U_C0989 or Y1U_C1767
   KEGG R06927

Genes: Y1U_C0988, Y1U_C0989, Y1U_C1767